Salmonella enterica serotype O:54 O antigen biosynthesis in Nostoc punctiforme
Subsystem of Nostoc-punctiforme (paromita98/RECONSTRUCTION-OF-GENOME-SCALE-METABOLIC-MODEL), a genome-scale metabolic model of Nostoc punctiforme. It holds 3 reactions and 1 gene.

reaction | equation | compartment | EC | gene rule | PMID
UDP-N-acetyl-D-glucosamine 2-epimerase | H2O + UDP-N-acetylglucosamine -> UDP + N-Acetyl-D-mannosamine | cytosol | 5.1.3.14 | NC_010628_1_3128709_3127615 | -
UDP-N-acetyl-D-glucosamine 2-epimerase | UDP-N-acetylglucosamine <-> UDP-N-acetyl-D-mannosamine | cytosol | 5.1.3.14 | NC_010628_1_3128709_3127615 | -
N-acetyl-D-mannosamine N-acetylmannosaminohydrolase | H2O + UDP-N-acetyl-D-mannosamine -> UDP + N-Acetyl-D-mannosamine | cytosol | 5.1.3.14 | NC_010628_1_3128709_3127615 | -